Path2Models BMID000000141489: Thiamine metabolism
Organism: Paenibacillus mucilaginosus 3016
14 reactions and 13 genes.
The model assigns no subsystems; reactions are grouped by the KEGG pathway of their KEGG reaction, so a group may be only a fragment of its pathway. Arrows are two-way because the pipeline did not curate directions.

- Thiamin triphosphate + ADP ⇌ ATP + Thiamine diphosphate in the intracellular. ATP:thiamine-diphosphate phosphotransferase (EC 2.7.4.15, 2.7.6.2), encoded by PM3016_424. KEGG R00616.
- ATP + thiamine(1+) monophosphate(2-) ⇌ ADP + Thiamine diphosphate in the intracellular. ATP:thiamin-phosphate phosphotransferase (EC 2.7.4.16), encoded by PM3016_6904. KEGG R00617.
- H(+) + AMP + Thiamine diphosphate ⇌ ATP + Thiamine in the intracellular. ATP:thiamine diphosphotransferase (EC 2.7.6.2), encoded by PM3016_424. KEGG R00619.
- H2O + Thiamine ⇌ H(+) + 4-amino-5-hydroxymethyl-2-methylpyrimidine + 5-(2-hydroxyethyl)-4-methylthiazole in the intracellular. Thiamin hydrolase (EC 3.5.99.2), encoded by PM3016_5784 or PM3016_6172. KEGG R02133.
- 4-amino-5-hydroxymethyl-2-methylpyrimidine ⇌ 5-amino-1-(5-phosphonato-D-ribosyl)imidazol-3-ium in the intracellular. R03472, encoded by PM3016_411. KEGG R03472.
- H(+) + ADP + 4-amino-2-methyl-5-phosphonatomethylpyrimidine(2-) ⇌ ATP + 4-amino-5-hydroxymethyl-2-methylpyrimidine in the intracellular. ATP:4-amino-5-hydroxymethyl-2-methylpyrimidine 5-phosphotransferase (EC 2.7.1.49), encoded by PM3016_1824. KEGG R03471.
- H(+) + ADP + 4-methyl-5-(2-phosphonatooxyethyl)thiazole(2-) ⇌ ATP + 5-(2-hydroxyethyl)-4-methylthiazole in the intracellular. ATP:4-methyl-5-(2-hydroxyethyl)-thiazole 2-phosphotransferase (EC 2.7.1.50), encoded by PM3016_4805. KEGG R04448.
- H2O + Thiamine diphosphate ⇌ H(+) + thiamine(1+) monophosphate(2-) + phosphate in the intracellular. Thiamin diphosphate phosphohydrolase (EC 3.6.1.15), encoded by PM3016_6904. KEGG R00615.
- H(+) + 2-Methyl-4-amino-5-hydroxymethylpyrimidine diphosphate + 4-methyl-5-(2-phosphonatooxyethyl)thiazole(2-) ⇌ diphosphate(3-) + thiamine(1+) monophosphate(2-) in the intracellular. 2-methyl-4-amino-5-hydroxymethylpyrimidine-diphosphate:4-methyl-5-(2-phosphoethyl)-thiazole 2-methyl-4-aminopyridine-5-methenyltransferase (EC 2.5.1.3), encoded by PM3016_5303. KEGG R03223.
- Thiamin triphosphate + H2O ⇌ H(+) + Thiamine diphosphate + phosphate in the intracellular. Thiamin-triphosphate phosphohydrolase (EC 3.6.1.28), encoded by PM3016_424. KEGG R00618.
- 2-iminoacetate ⇌ glycine in the intracellular. glycine oxidase (EC 1.4.3.19), encoded by PM3016_1821. KEGG R07463.
- L-cysteine zwitterion + [Enzyme]-cysteine ⇌ L-alanine zwitterion + [Enzyme]-S-sulfanylcysteine in the intracellular. L-cysteine:[ThiI] sulfurtransferase (EC 2.8.1.7), encoded by PM3016_1429 or PM3016_5544 or PM3016_5997. KEGG R07460.
- [Enzyme]-S-sulfanylcysteine + C15813 ⇌ C15814 in the intracellular. R07461, encoded by PM3016_5543. KEGG R07461.
- 2-Methyl-4-amino-5-hydroxymethylpyrimidine diphosphate + ADP ⇌ ATP + 4-amino-2-methyl-5-phosphonatomethylpyrimidine(2-) in the intracellular. ATP:4-amino-2-methyl-5-phosphomethylpyrimidine phosphotransferase (EC 2.7.4.7), encoded by PM3016_1824. KEGG R04509.

Genes: PM3016_424, PM3016_6904, PM3016_5784, PM3016_6172, PM3016_1821, PM3016_5543, PM3016_1429, PM3016_5544, PM3016_5997, PM3016_411, PM3016_4805, PM3016_1824, PM3016_5303